Valine degradation in Acinetobacter baylyi ADP1
Subsystem of Acinetobacter sp. ADP1 SEED model (ModelSEED/ProjectNotebooks), a genome-scale metabolic model of Acinetobacter baylyi ADP1. It holds 5 reactions and 12 genes.

1. 2-Methylpropanoyl-CoA:(acceptor) 2,3-oxidoreductase (rxn01924), EC 1.3.99.3
   FAD + Isobutyryl-CoA <-> FADH2 + Methacrylyl-CoA  (cytosol)
   Genes: peg.772

2. (S)-3-Hydroxyisobutyryl-CoA hydro-lyase (rxn02949), EC 4.2.1.17
   H2O + Methacrylyl-CoA <-> (S)-3-Hydroxyisobutyryl-CoA  (cytosol)
   Genes: peg.1386 or peg.1389 or peg.1425 or peg.1628 or peg.1747 or peg.812

3. (S)-3-Hydroxyisobutyryl-CoA hydrolase (rxn03433), EC 3.1.2.4
   H2O + (S)-3-Hydroxyisobutyryl-CoA -> CoA + H+ + 3-Hydroxyisobutyrate  (cytosol)
   Genes: peg.1426

4. 3-Hydroxy-2-methylpropanoate:NAD+ oxidoreductase (rxn01480), EC 1.1.1.31
   NAD + 3-Hydroxyisobutyrate <-> NADH + H+ + 3-Oxo-2-methylpropanoate  (cytosol)
   Genes: peg.1422 or peg.1617 or peg.2713 or peg.812

5. 2-Methyl-3-oxopropanoate:NAD+ oxidoreductase (CoA-propanoylating) (rxn00671), EC 1.2.1.27
   NAD + CoA + 3-Oxo-2-methylpropanoate <-> NADH + CO2 + Propionyl-CoA  (cytosol)
   Genes: peg.1421

Genes: peg.1386, peg.1389, peg.1425, peg.1628, peg.1747, peg.812, peg.1421, peg.1426, peg.1422, peg.1617, peg.2713, peg.772